Path2Models BMID000000142197: Glyoxylate and dicarboxylate metabolism
Organism: Helicobacter pylori OK113
15 reactions and 11 genes.
The model assigns no subsystems; reactions are grouped by the KEGG pathway of their KEGG reaction, so a group may be only a fragment of its pathway. Arrows are two-way because the pipeline did not curate directions.

1. isocitrate hydro-lyase (cis-aconitate-forming), EC 4.2.1.3
   H2O + cis-aconitate(3-) ⇌ isocitrate(3-)  (intracellular)
   Genes: HPOK113_0793

2. citrate hydro-lyase (cis-aconitate-forming), EC 4.2.1.3, 4.2.1.4
   H2O + cis-aconitate(3-) ⇌ citrate  (intracellular)
   Genes: HPOK113_0793

3. acetyl-CoA:oxaloacetate C-acetyltransferase (thioester-hydrolysing), EC 2.3.3.1, 2.3.3.3, 4.1.3.7
   H2O + acetyl-CoA(4-) + oxaloacetate ⇌ H(+) + CoA + citrate  (intracellular)
   Genes: HPOK113_1314

4. Acetyl-CoA:acetyl-CoA C-acetyltransferase, EC 2.3.1.16, 2.3.1.9
   CoA + acetoacetyl-CoA(4-) ⇌ 2 acetyl-CoA(4-)  (intracellular)
   Genes: HPOK113_0702

5. L-Glutamate:ammonia ligase (ADP-forming), EC 6.3.1.2
   H(+) + L-glutamine zwitterion + ADP + phosphate ⇌ NH4(+) + ATP + L-glutamate  (intracellular)
   Genes: HPOK113_0494

6. Formamide amidohydrolase, EC 3.5.1.49
   formamide + H2O ⇌ NH4(+) + formate  (intracellular)
   Genes: HPOK113_1194

7. 10-Formyltetrahydrofolate amidohydrolase, EC 3.5.1.10
   H2O + 10-formyltetrahydrofolate(2-) ⇌ H(+) + formate + (6S)-5,6,7,8-tetrahydrofolate  (intracellular)
   Genes: HPOK113_1347

8. 5,10-Methylenetetrahydrofolate:glycine hydroxymethyltransferase, EC 2.1.2.1
   (6R)-5,10-methylenetetrahydrofolate + H2O + glycine ⇌ L-serine + (6S)-5,6,7,8-tetrahydrofolate  (intracellular)
   Genes: HPOK113_0191

9. L-Serine:glyoxylate aminotransferase, EC 2.6.1.45
   L-serine + glyoxylate ⇌ glycine + 3-hydroxypyruvate  (intracellular)
   Genes: HPOK113_0191

10. 4-hydroxy-2-oxoglutarate glyoxylate-lyase (pyruvate-forming), EC 4.1.1.3, 4.1.2.14, 4.1.3.16
   pyruvate + glyoxylate ⇌ 4-hydroxy-2-oxoglutarate(2-)  (intracellular)
   Genes: HPOK113_1059

11. Glycolate:oxygen 2-oxidoreductase, EC 1.1.3.-, 1.1.3.15
   hydrogen peroxide + glyoxylate ⇌ glycolate + dioxygen  (intracellular)
   Genes: HPOK113_0680

12. glycolate:NADP+ oxidoreductase, EC 1.1.1.26, 1.1.1.79
   H(+) + NADPH + glyoxylate ⇌ glycolate + NADP(+)  (intracellular)
   Genes: HPOK113_0680

13. Glycolate:NAD+ oxidoreductase, EC 1.1.1.26, 1.1.1.29, 1.1.1.79
   H(+) + NADH(2-) + glyoxylate ⇌ glycolate + NAD(+)  (intracellular)
   Genes: HPOK113_0680

14. glycolate:acceptor 2-oxidoreductase, EC 1.1.99.14
   AH2 + glyoxylate ⇌ glycolate + an oxidized electron acceptor  (intracellular)
   Genes: HPOK113_0680

15. hydrogen-peroxide:hydrogen-peroxide oxidoreductase, EC 1.11.1.21, 1.11.1.6
   2 H2O + dioxygen ⇌ 2 hydrogen peroxide  (intracellular)
   Genes: HPOK113_0469 or HPOK113_0884

Genes: HPOK113_0793, HPOK113_1314, HPOK113_0702, HPOK113_0494, HPOK113_0191, HPOK113_1059, HPOK113_1194, HPOK113_1347, HPOK113_0680, HPOK113_0469, HPOK113_0884